ubiquinol-8 biosynthesis (prokaryotic) in an organism or community that the file does not name
Subsystem of UTI89 (AuReMe/MeneVal), a genome-scale metabolic model of an organism or community that the file does not name. It holds 7 reactions and 8 genes.

- all-trans-octaprenyl diphosphate + 4-Hydroxybenzoate → 4-hydroxy-3-octaprenylbenzoate + diphosphate in the cytosol. 4-hydroxybenzoate-octaprenyltransferase, encoded by UTI89_C4610.
- H+ + 4-hydroxy-3-octaprenylbenzoate → 2-octaprenylphenol + CO2 in the cytosol. 3-octaprenyl-4-hydroxybenzoate carboxy-lyase, encoded by (UTI89_C2595) or (UTI89_C4428).
- 2-octaprenylphenol + dioxygen + NADPH + H+ → 3-(all-trans-octaprenyl)benzene-1,2-diol + H2O + NADP+ in the cytosol. 2-octaprenylphenol hydroxylase, encoded by (UTI89_C4422) or (UTI89_C3292).
- S-adenosyl-L-methionine + 3-(all-trans-octaprenyl)benzene-1,2-diol → H+ + 2-methoxy-6-(all-trans-octaprenyl)phenol + S-adenosyl-L-homocysteine in the cytosol. 2-octaprenyl-6-hydroxyphenyl methylase, encoded by UTI89_C2513.
- 2-methoxy-6-(all-trans-octaprenyl)phenol + dioxygen + NADPH + H+ → 2-methoxy-6-all trans-octaprenyl-1,4-benzoquinol + H2O + NADP+ in the cytosol. 2-octaprenyl-6-methoxyphenol hydroxylase, encoded by UTI89_C3293.
- 6-methoxy-3-methyl-2-all-trans-octaprenyl-1,4-benzoquinol + dioxygen + a reduced unknown two electron carrier → 3-demethylubiquinol-8 + H2O + an oxidized unknown electron carrier in the cytosol. 2-octaprenyl-3-methyl-6-methoxy-1,4-benzoquinol hydroxylase, encoded by UTI89_C0660.
- S-adenosyl-L-methionine + 3-demethylubiquinol-8 → H+ + ubiquinol-8 + S-adenosyl-L-homocysteine in the cytosol. UbiG, subunit of 3-demethylubiquinone 3-methyltransferase / 2-octaprenyl-6-hydroxyphenol methylase, encoded by UTI89_C2513.